A KEGG organism pathway
Organism: Rickettsia typhi TH1527 (Prokaryotes > Bacteria > Alphaproteobacteria > Rickettsia)
Projected from a reference pathway through KEGG orthologs, so not all of it need apply to this organism.

[Reactions]
- (2E)-5-Methylhexa-2,4-dienoyl-CoA => 3-Hydroxy-5-methylhex-4-enoyl-CoA. (2E)-5-Methylhexa-2,4-dienoyl-CoA + H2O <=> 3-Hydroxy-5-methylhex-4-enoyl-CoA (R08093, EC 4.2.1.17). Catalysed by 3-hydroxyacyl-CoA dehydrogenase / enoyl-CoA hydratase / 3-hydroxybutyryl-CoA epimerase: RTTH1527_02640.
- 3-Hydroxy-5-methylhex-4-enoyl-CoA => 5-Methyl-3-oxo-4-hexenoyl-CoA. 3-Hydroxy-5-methylhex-4-enoyl-CoA + NAD+ <=> 5-Methyl-3-oxo-4-hexenoyl-CoA + NADH + H+ (R08094, EC 1.1.1.35). Catalysed by 3-hydroxyacyl-CoA dehydrogenase / enoyl-CoA hydratase / 3-hydroxybutyryl-CoA epimerase: RTTH1527_02640.
- cis-2-Methyl-5-isopropylhexa-2,5-dienoyl-CoA => 3-Hydroxy-2,6-dimethyl-5-methylene-heptanoyl-CoA. cis-2-Methyl-5-isopropylhexa-2,5-dienoyl-CoA + H2O <=> 3-Hydroxy-2,6-dimethyl-5-methylene-heptanoyl-CoA (R06411, EC 4.2.1.17). Catalysed by 3-hydroxyacyl-CoA dehydrogenase / enoyl-CoA hydratase / 3-hydroxybutyryl-CoA epimerase: RTTH1527_02640.
- trans-2-Methyl-5-isopropylhexa-2,5-dienoyl-CoA => 3-Hydroxy-2,6-dimethyl-5-methylene-heptanoyl-CoA. trans-2-Methyl-5-isopropylhexa-2,5-dienoyl-CoA + H2O <=> 3-Hydroxy-2,6-dimethyl-5-methylene-heptanoyl-CoA (R06412, EC 4.2.1.17). Catalysed by 3-hydroxyacyl-CoA dehydrogenase / enoyl-CoA hydratase / 3-hydroxybutyryl-CoA epimerase: RTTH1527_02640.

The pathway described above: Pinene, camphor and geraniol degradation - Rickettsia typhi TH1527
KEGG pathway rtt00907
Class: Metabolism > Metabolism of terpenoids and polyketides
